One subsystem of iMM1415 (opencobra/m_model_collection), a genome-scale metabolic model of Mus musculus: 77 reactions and 12 genes.
The model file names no subsystems; reactions are grouped by the subsystem or pathway that their identifiers have in BiGG, VMH, KEGG or MetaCyc, so a group may be only a fragment of its pathway.

reaction | equation | compartment | EC | gene rule | PMID
Acgagbside hs intracellular transport | Alpha GalNAc globoside (homo sapiens) [cytosol] ⇌ Alpha GalNAc globoside (homo sapiens) [Golgi] | several | - | - | -
Blood group intracellular transport | Type IIIA glycolipid [Golgi] ⇌ Type IIIA glycolipid [cytosol] | several | - | - | -
Blood group intracellular transport | Type IIIAb [Golgi] ⇌ Type IIIAb [cytosol] | several | - | - | -
N-acetyl-galactosamine intracellular transport | N-Acetyl-D-galactosamine [Golgi] ⇌ N-Acetyl-D-galactosamine [cytosol] | several | - | - | -
Acgbgbside hs intracellular transport | Beta GalNAc globoside (homo sapiens) [cytosol] ⇌ Beta GalNAc globoside (homo sapiens) [Golgi] | several | - | - | -
Acn13acngalgbside hs intracellular transport | Sialyl (1,3) sialyl (2,6) galactosylgloboside (homo sapiens) [cytosol] ⇌ Sialyl (1,3) sialyl (2,6) galactosylgloboside (homo sapiens) [Golgi] | several | - | - | -
Acn23acngalgbside intracellular transport | Sialyl (2,3) sialyl (2,6) galactosylgloboside (homo sapiens) [cytosol] ⇌ Sialyl (2,3) sialyl (2,6) galactosylgloboside (homo sapiens) [Golgi] | several | - | - | -
Blood group intracellular transport | 3',8'-LD1 [Golgi] ⇌ 3',8'-LD1 [cytosol] | several | - | - | -
Acnacngalgbside hs intracellular transport | Disialyl galactosylgloboside (homo sapiens) [cytosol] ⇌ Disialyl galactosylgloboside (homo sapiens) [Golgi] | several | - | - | -
Blood group intracellular transport | VI3NeuAc-nLc6Cer [Golgi] ⇌ VI3NeuAc-nLc6Cer [cytosol] | several | - | - | -
Acetate transport, Golgi apparatus | Acetate [cytosol] ⇌ Acetate [Golgi] | several | - | - | -
Ceramide transport protein | Ceramide (homo sapiens) [cytosol] ⇌ Ceramide (homo sapiens) [Golgi] | several | - | Cert1 | -
Ceramide transport protein | Glucocerebroside (homo sapiens) [cytosol] ⇌ Glucocerebroside (homo sapiens) [Golgi] | several | - | Cert1 | -
Choline phosphate intracellular transport | Choline phosphate C5H13NO4P [cytosol] ⇌ Choline phosphate C5H13NO4P [Golgi] | several | - | - | -
Choline intracellular transport | Choline C5H14NO [Golgi] ⇌ Choline C5H14NO [cytosol] | several | - | - | -
Cholesterol efflux (ATP depedent), golgi | H2O [cytosol] + ATP C10H12N5O13P3 [cytosol] + Chsterol c [Golgi] → Phosphate [cytosol] + Chsterol c [cytosol] + H+ [cytosol] + ADP C10H12N5O10P2 [cytosol] | several | - | Abca1 | -
CMP-Sia Golgi transport via CMP antiport | CMP C9H12N3O8P [Golgi] + CMP-N-acetylneuraminate [cytosol] ⇌ CMP-N-acetylneuraminate [Golgi] + CMP C9H12N3O8P [cytosol] | several | - | Slc35a1 | -
CO2 Golgi transport | CO2 [cytosol] ⇌ CO2 [Golgi] | several | - | - | -
CoA transport in Golgi via diffusion | CoA [cytosol] ⇌ CoA [Golgi] | several | - | - | -
Digalsgalside hs intracellular transport | Digalactosylceramidesulfate [cytosol] ⇌ Digalactosylceramidesulfate [Golgi] | several | - | - | -
Digalside hs intracellular transport | Digalactosylceramide [cytosol] ⇌ Digalactosylceramide [Golgi] | several | - | - | -
F1alpha transport (from golgi to lysosome) | F1alpha [Golgi] ⇌ F1alpha [lysosome] | several | - | - | -
Blood group intracellular transport | III3Fuc-nLc6Cer [Golgi] ⇌ III3Fuc-nLc6Cer [cytosol] | several | - | - | -
Blood group intracellular transport | Lea glycolipid [Golgi] ⇌ Lea glycolipid [cytosol] | several | - | - | -
Blood group intracellular transport | (Gal)2 (GalNAc)1 (Glc)1 (GlcNAc)1 (LFuc)2 (Cer)1 [Golgi] ⇌ (Gal)2 (GalNAc)1 (Glc)1 (GlcNAc)1 (LFuc)2 (Cer)1 [cytosol] | several | - | - | -
Blood group intracellular transport | IV3-a-NeuAc,III3-a-Fuc-nLc4Cer [Golgi] ⇌ IV3-a-NeuAc,III3-a-Fuc-nLc4Cer [cytosol] | several | - | - | -
Blood group intracellular transport | IV3-a-Neu5Ac,III4-a-Fuc-Lc4Cer [Golgi] ⇌ IV3-a-Neu5Ac,III4-a-Fuc-Lc4Cer [cytosol] | several | - | - | -
Blood group intracellular transport | Ley glycolipid [Golgi] ⇌ Ley glycolipid [cytosol] | several | - | - | -
Blood group intracellular transport | V3Fuc,III3Fuc-nLc6Cer [Golgi] ⇌ V3Fuc,III3Fuc-nLc6Cer [cytosol] | several | - | - | -
Blood group intracellular transport | (Gal)4 (Glc)1 (GlcNAc)3 (LFuc)3 (Cer)1 [Golgi] ⇌ (Gal)4 (Glc)1 (GlcNAc)3 (LFuc)3 (Cer)1 [cytosol] | several | - | - | -
Blood group intracellular transport | (Gal)3 (Glc)1 (GlcNAc)2 (LFuc)3 (Cer)1 [Golgi] ⇌ (Gal)3 (Glc)1 (GlcNAc)2 (LFuc)3 (Cer)1 [cytosol] | several | - | - | -
Blood group intracellular transport | Leb glycolipid [Golgi] ⇌ Leb glycolipid [cytosol] | several | - | - | -
Blood group intracellular transport | Lacto-N-fucopentaosyl III ceramide [Golgi] ⇌ Lacto-N-fucopentaosyl III ceramide [cytosol] | several | - | - | -
Blood group intracellular transport | (Gal)3 (Glc)1 (GlcNAc)1 (LFuc)2 (Cer)1 [Golgi] ⇌ (Gal)3 (Glc)1 (GlcNAc)1 (LFuc)2 (Cer)1 [cytosol] | several | - | - | -
Fucgalgbside hs intracellular transport | Fucosyl galactosylgloboside (homo sapiens) [cytosol] ⇌ Fucosyl galactosylgloboside (homo sapiens) [Golgi] | several | - | - | -
Galacglcgalgbside hs intracellular transport | Gal-GlcNAc-Gal globoside (homo sapiens) [cytosol] ⇌ Gal-GlcNAc-Gal globoside (homo sapiens) [Golgi] | several | - | - | -
Blood group intracellular transport | (Gal)3 (Glc)1 (GlcNAc)1 (LFuc)1 (Cer)1 [Golgi] ⇌ (Gal)3 (Glc)1 (GlcNAc)1 (LFuc)1 (Cer)1 [cytosol] | several | - | - | -
Blood group intracellular transport | (Gal)4 (Glc)1 (GlcNAc)2 (LFuc)1 (Cer)1 [Golgi] ⇌ (Gal)4 (Glc)1 (GlcNAc)2 (LFuc)1 (Cer)1 [cytosol] | several | - | - | -
Blood group intracellular transport | (Gal)6 (Glc)1 (GlcNAc)3 (LFuc)2 (Cer)1 [Golgi] ⇌ (Gal)6 (Glc)1 (GlcNAc)3 (LFuc)2 (Cer)1 [cytosol] | several | - | - | -
Galgalgalthcrm hs intracellular transport | Gal-Gal-Gal-Gal-Gal-Glc-Cer (homo sapiens) [cytosol] ⇌ Gal-Gal-Gal-Gal-Gal-Glc-Cer (homo sapiens) [Golgi] | several | - | - | -
Galgluside hs intracellular transport | Galactosyl glucosyl ceramide [cytosol] ⇌ Galactosyl glucosyl ceramide [Golgi] | several | - | - | -
Galactocerebroside intracellular transport | Galactocerebroside (homo sapiens) [cytosol] ⇌ Galactocerebroside (homo sapiens) [Golgi] | several | - | - | -
Gd1b2 hs intracellular transport | GD1beta (homo sapiens) [cytosol] ⇌ GD1beta (homo sapiens) [Golgi] | several | - | - | -
Gd1c hs  intracellular transport | GD1c (homo sapiens) [cytosol] ⇌ GD1c (homo sapiens) [Golgi] | several | - | - | -
GDP intracellular transport | GDP C10H12N5O11P2 [cytosol] ⇌ GDP C10H12N5O11P2 [Golgi] | several | - | - | -
Glucose transport, Golgi apparatus | D-Glucose [cytosol] ⇌ D-Glucose [Golgi] | several | - | Slc2a1 | -
Gp1calpha hs intracellular transport | GP1c alpha (homo sapiens) [cytosol] ⇌ GP1c alpha (homo sapiens) [Golgi] | several | - | - | -
Gp1c hs intracellular transport | GP1c (homo sapiens) [cytosol] ⇌ GP1c (homo sapiens) [Golgi] | several | - | - | -
Gq1balpha hs intracellular transport | GQ1balpha (homo sapiens) [cytosol] ⇌ GQ1balpha (homo sapiens) [Golgi] | several | - | - | -
Gq1b hs intracellular transport | GQ1b (homo sapiens) [cytosol] ⇌ GQ1b (homo sapiens) [Golgi] | several | - | - | -
Gt1a hs intracellular transport | GT1a (homo sapiens) [cytosol] ⇌ GT1a (homo sapiens) [Golgi] | several | - | - | -
H2O transport, Golgi apparatus | H2O [cytosol] ⇌ H2O [Golgi] | several | - | - | -
Proton transport, Golgi | H+ [Golgi] ⇌ H+ [cytosol] | several | - | - | -
Potassium transport  via proton antiport | Potassium [cytosol] + H+ [Golgi] ⇌ Potassium [Golgi] + H+ [cytosol] | several | - | Slc9a7 or Slc9a8 | -
Mannose efflux from Golgi apparatus | D-Mannose [Golgi] → D-Mannose [cytosol] | several | - | - | -
Sodium proton antiporter (H:NA is 1:1) | Sodium [cytosol] + H+ [Golgi] ⇌ H+ [cytosol] + Sodium [Golgi] | several | - | Slc9a7 or Slc9a8 | -
Oagd3 hs intracellular transport | 9-O-Acetylated GD3 (homo sapiens) [cytosol] ⇌ 9-O-Acetylated GD3 (homo sapiens) [Golgi] | several | - | - | -
Oagt3 hs intracellular transport | 9-O-Acetylated GT3 (homo sapiens) [cytosol] ⇌ 9-O-Acetylated GT3 (homo sapiens) [Golgi] | several | - | - | -
3'-Phosphoadenylyl sufate Golgi transport | 3'-Phosphoadenylyl sulfate [cytosol] ⇌ 3'-Phosphoadenylyl sulfate [Golgi] | several | - | Slc35b2 | -
Adenosine 3',5'-bisphosphate Golgi transport | Adenosine 3',5'-bisphosphate [Golgi] → Adenosine 3',5'-bisphosphate [cytosol] | several | - | - | -
Phosphatidate scramblase | Phosphatidic acid (homo sapiens) [cytosol] ⇌ Phosphatidic acid (homo sapiens) [Golgi] | several | - | - | -
Phosphatidylcholine scramblase | Phosphatidylcholine (homo sapiens) [cytosol] ⇌ Phosphatidylcholine (homo sapiens) [Golgi] | several | - | - | -
Phosphatidylethanolamine scramblase | Phosphatidylethanolamine (homo sapiens) [cytosol] ⇌ Phosphatidylethanolamine (homo sapiens) [Golgi] | several | - | - | -
Phosphate transport, Golgi apparatus | Phosphate [Golgi] → Phosphate [cytosol] | several | - | - | -
Phosphatidylserine scramblase | Phosphatidylserine (homo sapiens) [cytosol] ⇌ Phosphatidylserine (homo sapiens) [Golgi] | several | - | - | -
Sgalside hs intracellular transport | Sulfatide galactocerebroside (homo sapiens) [cytosol] ⇌ Sulfatide galactocerebroside (homo sapiens) [Golgi] | several | - | - | -
Sphingomyelin intracellular transport | Sphingomyelin (homo sapiens) [cytosol] ⇌ Sphingomyelin (homo sapiens) [Golgi] | several | - | - | -
UDPgalactose transport  Golgi apparatus | UDPgalactose [cytosol] → UDPgalactose [Golgi] | several | - | - | -
UDP-Gal Golgi transport via CMP antiport | UDPgalactose [cytosol] + UMP C9H11N2O9P [Golgi] ⇌ UMP C9H11N2O9P [cytosol] + UDPgalactose [Golgi] | several | - | Slc35a2 | -
UDPGlcA Golgi transport via UMP antiport | UMP C9H11N2O9P [cytosol] + UDP-D-glucuronate [Golgi] ⇌ UDP-D-glucuronate [cytosol] + UMP C9H11N2O9P [Golgi] | several | - | - | -
UDP-Glc Golgi transport via CMP antiport | UDPglucose [cytosol] + UMP C9H11N2O9P [Golgi] ⇌ UMP C9H11N2O9P [cytosol] + UDPglucose [Golgi] | several | - | Slc35a3 or Slc35b4 or Slc35d2 | -
UDP-Xyl Golgi transport via CMP antiport | UDP-D-xylose [cytosol] + UMP C9H11N2O9P [Golgi] ⇌ UMP C9H11N2O9P [cytosol] + UDP-D-xylose [Golgi] | several | - | Slc35b4 | -
UDP-GalNAc Golgi transport via CMP antiport | UDP-N-acetyl-D-galactosamine [cytosol] + UMP C9H11N2O9P [Golgi] ⇌ UMP C9H11N2O9P [cytosol] + UDP-N-acetyl-D-galactosamine [Golgi] | several | - | Slc35a2 | -
UDP-GlcNAc Golgi transport via CMP antiport | UDP-N-acetyl-D-glucosamine [cytosol] + UMP C9H11N2O9P [Golgi] ⇌ UMP C9H11N2O9P [cytosol] + UDP-N-acetyl-D-glucosamine [Golgi] | several | - | Slc35d2 | -
Xyl-L-Ser (protein) transport from endoplasmic reticulum to Golgi apparatus | Xyl-L-Ser (protein) [endoplasmic reticulum] → Xyl-L-Ser (protein) [Golgi] | several | - | - | -
GDPFuc Golgi transport via CMP antiport | GDP-L-fucose [cytosol] + GMP C10H12N5O8P [Golgi] ⇌ GMP C10H12N5O8P [cytosol] + GDP-L-fucose [Golgi] | several | - | Slc35c1 | -
GMP transport (Golgi) | GMP C10H12N5O8P [cytosol] ⇌ GMP C10H12N5O8P [Golgi] | several | - | - | -

Subsystem: Transport, Golgi Apparatus